pyrimidine deoxyribonucleotides de novo biosynthesis I in an organism or community that the file does not name
Subsystem of Cecum.out.p_ctg.gfa.seq.fa.len.linear.fa.bin.684 (ParkinsonLab/ChickenGIT_modeling), a genome-scale metabolic model of an organism or community that the file does not name. It holds 30 reactions and 10 genes.

- H2O + ATP → Phosphate + H+ + ADP in the cytosol. ATP phosphohydrolase (protein-secreting) (EC 7.1.2.2, 3.6.3.14), encoded by (sequence_9_94061_95551 and sequence_9_96500_97888) or sequence_4_1_1344 or sequence_7_60015_61481 or sequence_7_87649_88644 or sequence_9_14681_13632.
- H2O + NAD → 2 H+ + AMP + Nicotinamide ribonucleotide in the cytosol. NAD+ phosphohydrolase (EC 3.6.1.23, 3.6.1.9, 3.6.1.19), encoded by sequence_2_12113_11538.
- ATP + 2'-Deoxy-5-hydroxymethylcytidine-5'-diphosphate ⇌ ADP + 2'-Deoxy-5-hydroxymethylcytidine-5'-triphosphate in the cytosol. ATP:2'-deoxy-5-hydroxymethylcytidine-5'-diphosphate phosphotransferase (EC 2.7.4.6), encoded by sequence_11_14347_13709 or sequence_5_97095_97733.
- ATP + UDP ⇌ ADP + UTP in the cytosol. ATP:UDP phosphotransferase (EC 2.7.4.6), encoded by sequence_11_14347_13709 or sequence_5_97095_97733.
- H2O + UTP → PPi + 2 H+ + UMP in the cytosol. Uridine triphosphate pyrophosphohydrolase (EC 3.6.1.23, 3.6.1.9, 3.6.1.19), encoded by sequence_2_12113_11538.
- H2O + FAD → 2 H+ + AMP + FMN in the cytosol. FAD nucleotidohydrolase (EC 3.6.1.23, 3.6.1.9, 3.6.1.19), encoded by sequence_2_12113_11538.
- 5-10-Methylenetetrahydrofolate + dUMP + FMNH2 ⇌ H+ + FMN + Tetrahydrofolate + dTMP in the cytosol. TMDSf (EC 2.1.1.45), encoded by sequence_4_21057_21881.
- H2O + UDP-glucose → 2 H+ + UMP + Glucose-1-phosphate in the cytosol. UDP-glucose glucophosphohydrolase (EC 3.6.1.23, 3.6.1.9, 3.6.1.19), encoded by sequence_2_12113_11538.
- ATP + GDP ⇌ ADP + GTP in the cytosol. ATP:GDP phosphotransferase (EC 2.7.4.6), encoded by sequence_11_14347_13709 or sequence_5_97095_97733.
- ATP + NDP ⇌ ADP + NTP in the cytosol. ATP:nucleoside-diphosphate phosphotransferase (EC 2.7.4.6), encoded by sequence_11_14347_13709 or sequence_5_97095_97733.
- H2O + GTP → PPi + 2 H+ + GMP in the cytosol. GTP diphosphohydrolase (diphosphate-forming) (EC 3.6.1.23, 3.6.1.9, 3.6.1.19), encoded by sequence_2_12113_11538.
- H2O + 3-phosphoadenylylsulfate → 2 H+ + Adenosine 3-5-bisphosphate + Sulfate in the cytosol. 3'-phosphoadenylyl-sulfate sulfohydrolase (EC 3.6.1.23, 3.6.1.9, 3.6.1.19), encoded by sequence_2_12113_11538.
- ATP + CDP ⇌ ADP + CTP in the cytosol. ATP:CDP phosphotransferase (EC 2.7.4.6), encoded by sequence_11_14347_13709 or sequence_5_97095_97733.
- ATP + IDP ⇌ ADP + ITP in the cytosol. ATP:IDP phosphotransferase (EC 2.7.4.6), encoded by sequence_11_14347_13709 or sequence_5_97095_97733.
- H2O + ITP → PPi + 2 H+ + IMP in the cytosol. Inosine 5'-triphosphate pyrophosphohydrolase (EC 3.6.1.23, 3.6.1.9, 3.6.1.19), encoded by sequence_2_12113_11538.
- ATP + dADP ⇌ ADP + dATP in the cytosol. ATP:dADP phosphotransferase (EC 2.7.4.6), encoded by sequence_11_14347_13709 or sequence_5_97095_97733.
- ATP + dGDP ⇌ ADP + dGTP in the cytosol. ATP:dGDP phosphotransferase (EC 2.7.4.6), encoded by sequence_11_14347_13709 or sequence_5_97095_97733.
- H2O + dGTP → PPi + 2 H+ + dGMP in the cytosol. 2'-Deoxyguanosine 5'-triphosphate diphosphohydrolase (EC 3.6.1.23, 3.6.1.9, 3.6.1.19), encoded by sequence_2_12113_11538.
- ATP + dTDP ⇌ ADP + TTP in the cytosol. ATP:dTDP phosphotransferase (EC 2.7.4.6), encoded by sequence_11_14347_13709 or sequence_5_97095_97733.
- ATP + dCDP ⇌ ADP + dCTP in the cytosol. ATP:dCDP phosphotransferase (EC 2.7.4.6), encoded by sequence_11_14347_13709 or sequence_5_97095_97733.
- ATP + dUDP ⇌ ADP + dUTP in the cytosol. ATP:dUDP phosphotransferase (EC 2.7.4.6), encoded by sequence_11_14347_13709 or sequence_5_97095_97733.
- H2O + dUTP → PPi + 2 H+ + dUMP in the cytosol. dUTP nucleotidohydrolase (EC 3.6.1.23, 3.6.1.9, 3.6.1.19), encoded by sequence_2_12113_11538.
- 5-10-Methylenetetrahydrofolate + dUMP → Dihydrofolate + dTMP in the cytosol. 5,10-Methylenetetrahydrofolate:dUMP C-methyltransferase (EC 2.1.1.45), encoded by sequence_4_21057_21881.
- H2O + XTP → PPi + 2 H+ + XMP in the cytosol. XTP pyrophosphohydrolase (EC 3.6.1.23, 3.6.1.9, 3.6.1.19), encoded by sequence_2_12113_11538.
- H2O + Deamido-NAD → 2 H+ + AMP + Nicotinate ribonucleotide in the cytosol. Deamino-NAD+ nucleotidohydrolase (EC 3.6.1.23, 3.6.1.9, 3.6.1.19), encoded by sequence_2_12113_11538.
- H2O + Dephospho-CoA → 2 H+ + AMP + Phosphopantetheine in the cytosol. Dephospho-CoA nucleotidohydrolase (EC 3.6.1.23, 3.6.1.9, 3.6.1.19), encoded by sequence_2_12113_11538.
- ATP + dIDP ⇌ ADP + dITP in the cytosol. ATP:dIDP phosphotransferase (EC 2.7.4.6), encoded by sequence_11_14347_13709 or sequence_5_97095_97733.
- H2O + dITP → PPi + 2 H+ + dIMP in the cytosol. 2'-Deoxyinosine-5'-triphosphate pyrophosphohydrolase (EC 3.6.1.23, 3.6.1.9, 3.6.1.19), encoded by sequence_2_12113_11538.
- H2O + Dinucleotide → 2 Mononucleotide in the cytosol. Dinucleotide nucleotidohydrolase (EC 3.6.1.23, 3.6.1.9, 3.6.1.19), encoded by sequence_2_12113_11538.
- H2O + 6-Thioinosine-5'-triphosphate → PPi + H+ + 6-Thioinosine 5'-monophosphate in the cytosol. inosine triphosphate pyrophosphatase (EC 3.6.1.23, 3.6.1.9, 3.6.1.19), encoded by sequence_2_12113_11538.

Genes: sequence_9_94061_95551, sequence_9_96500_97888, sequence_4_1_1344, sequence_7_60015_61481, sequence_7_87649_88644, sequence_9_14681_13632, sequence_2_12113_11538, sequence_11_14347_13709, sequence_5_97095_97733, sequence_4_21057_21881